AGORA2 Escherichia coli BW25113: Glutathione metabolism
Organism: Escherichia coli BW25113
8 reactions and 13 genes.

reaction | equation | compartment | EC | gene rule | PMID
(5-Glutamyl)-peptide:amino-acid 5-glutamyltransferase | L-3-Cyanoalanine + L-glutamate + H+ <=> gamma-Glutamyl-beta-cyanoalanine + H2O | cytosol | 2.3.2.2 | BW25113_RS17840 | -
(5-Glutamyl)-peptide:amino-acid 5-glutamyltransferase | L-3-Cyanoalanine + L-glutamate + 2 H+ => gamma-Glutamyl-3-aminopropiononitrile + CO2 + H2O | cytosol | 2.3.2.2 | BW25113_RS17840 | -
Alanyl Aminopeptidase (Cys-Gly) | L-cysteinylglycine + H2O => L-cysteine + Glycine | cytosol | 3.4.11.1, 3.4.11.2, 3.4.11.23, 3.4.13.-, 3.4.13.18 | BW25113_RS00840 or BW25113_RS22115 or BW25113_RS12445 or BW25113_RS04835 or BW25113_RS01200 or BW25113_RS04300 or BW25113_RS13160 or (BW25113_RS22540 or BW25113_RS04300) | -
Gamma-Glutamylcysteine Synthetase | ATP + L-cysteine + L-glutamate => ADP + gamma-L-Glutamyl-L-cysteine + H+ + phosphate | cytosol | 6.3.2.2 | BW25113_RS13985 | -
Glutathione Synthetase | ATP + gamma-L-Glutamyl-L-cysteine + Glycine => ADP + Reduced glutathione + H+ + phosphate | cytosol | 6.3.2.3 | BW25113_RS15305 | -
Glutathione Peroxidase | 2 Reduced glutathione + Hydrogen peroxide => Oxidized glutathione + 2 H2O | cytosol | 1.11.1.9 | BW25113_RS08950 | -
glutathione disulfide reductase | 2 Reduced glutathione + NADP+ <=> Oxidized glutathione + H+ + NADPH | cytosol | 1.8.1.7 | BW25113_RS18125 | -
Gamma-glutamyltransferase | L-cysteinylglycine + L-glutamate => Reduced glutathione + H2O | cytosol | 2.3.2.2 | BW25113_RS17840 | -